Monobactam biosynthesis - Nocardioides sp. WV_118_6
KEGG pathway nocw00261
Organism: Nocardioides sp. WV_118_6 (Prokaryotes > Bacteria > Actinomycetota > Nocardioides)
Projected from a reference pathway through KEGG orthologs, so not all of it need apply to this organism.
Only part of this genome's gene assignments is listed here.
Class: Metabolism > Biosynthesis of other secondary metabolites

Monobactams are beta-lactam antibiotics containing a monocyclic beta-lactam nucleus, which is structurally different from penicillin and cephalosporin core structures with another fused ring. This diagram shows biosynthesis of nocardicin A, a naturally occurring monobactam, via the pentapeptide formed by condensation of L-4-hydroxyphenylglycine (L-pHPG), L-arginine and L-serine. Other naturally occurring monobactams are also shown but the biosynthetic pathway is not yet fully characterized. Sulfazecin and other 3-aminomonobactamic acid derivatives are derived from serine or threonine, and tabtoxinine-beta-lactam is a phytotoxin. Aztreonam, a synthetic monobactam originally isolated as SQ 26,180 from Chromobacterium violaceum, is the first clinically used monobactam.

## Reactions
- L-Aspartate => 4-Phospho-L-aspartate. ATP + L-Aspartate <=> ADP + 4-Phospho-L-aspartate (R00480, EC 2.7.2.4). Catalysed by aspartate kinase: ABFU82_17720.
- Sulfate => Adenylyl sulfate. ATP + Sulfate <=> Diphosphate + Adenylyl sulfate (R00529, EC 2.7.7.4). Catalysed by sulfate adenylyltransferase subunit 2: cysD (ABFU82_14985).
- Pyruvate + L-Aspartate 4-semialdehyde => (2S,4S)-4-Hydroxy-2,3,4,5-tetrahydrodipicolinate. L-Aspartate 4-semialdehyde + Pyruvate <=> (2S,4S)-4-Hydroxy-2,3,4,5-tetrahydrodipicolinate + H2O (R10147, EC 4.3.3.7). Catalysed by 4-hydroxy-tetrahydrodipicolinate synthase: dapA (ABFU82_08370).
- (2S,4S)-4-Hydroxy-2,3,4,5-tetrahydrodipicolinate => 2,3,4,5-Tetrahydrodipicolinate. 2,3,4,5-Tetrahydrodipicolinate + NAD+ + H2O <=> (2S,4S)-4-Hydroxy-2,3,4,5-tetrahydrodipicolinate + NADH + H+ (R04198, EC 1.17.1.8). Catalysed by 4-hydroxy-tetrahydrodipicolinate reductase: dapB (ABFU82_03950).
- (2S,4S)-4-Hydroxy-2,3,4,5-tetrahydrodipicolinate => 2,3,4,5-Tetrahydrodipicolinate. 2,3,4,5-Tetrahydrodipicolinate + NADP+ + H2O <=> (2S,4S)-4-Hydroxy-2,3,4,5-tetrahydrodipicolinate + NADPH + H+ (R04199, EC 1.17.1.8). Catalysed by 4-hydroxy-tetrahydrodipicolinate reductase: dapB.
